De Novo Triacylglycerol Biosynthesis TG(22:0/a-21:0/i-21:0) (SMP0106265, PW107306)

Organism: Rattus norvegicus
Category: Metabolic

Description:
A triglyceride (TG, triacylglycerol, TAG, or triacylglyceride) is an ester derived from glycerol and three fatty acids. Triglycerides are the main constituents of body fat in humans and other animals, as well as vegetable fat. They are also present in the blood to enable the bidirectional transference of adipose fat and blood glucose from the liver, and are a major component of human skin oils (Wikipedia). De novo biosynthesis of triglycerides is also known as the phosphatidic acid pathway, and it is mainly associated with the liver and adipose tissue. All membrane-localized enzymes are coloured dark green in the image. First, dihydroxyacetone phosphate (or glycerone phosphate) from glycolysis is used by the cytosolic enzyme glycerol-3-phosphate dehydrogenase [NAD(+)] to synthesize sn-glycerol 3-phosphate. Second, the mitochondrial outer membrane enzyme glycerol-3-phosphate acyltransferase esterifies an acyl-group to the sn-1 position of sn-glycerol 3-phosphate to form 1-acyl-sn-glycerol 3-phosphate (lysophosphatidic acid or LPA). The next three steps are localized to the endoplasmic reticulum membrane. The enzyme 1-acyl-sn-glycerol-3-phosphate acyltransferase converts LPA into phosphatidic acid (1,2-diacyl-sn-glycerol 3-phosphate) by esterifying an acyl-group to the sn-2 position of the glycerol backbone. Next, magnesium-dependent phosphatidate phosphatase catalyzes the conversion of phosphatidic acid into diacylglycerol. Last, the enzyme diacylglycerol O-acyltransferase synthesizes triacylglycerol from diacylglycerol and a fatty acyl-CoA.

Proteins:
Glycerol-3-phosphate dehydrogenase [NAD(+)] (Gpd1l, D3ZAP9); Glycerol-3-phosphate acyltransferase 2, mitochondrial (Gpat2, D3ZI76); 1-acylglycerol-3-phosphate O-acyltransferase 1; Lipin 2; Diacylglycerol O-acyltransferase 1 (Dgat1, Q9ERM3)

Metabolites:
Anteisoheneicosanoyl-CoA; Coenzyme A; DG(22:0/a-21:0/0:0); Dihydroxyacetone phosphate; Docosanoyl-CoA; Glycerol 3-phosphate; Hydrogen Ion; Isoheneicosanoyl-CoA; LPA(22:0/0:0); NAD; NADH; PA(22:0/a-21:0); Phosphate; TG(22:0/a-21:0/i-21:0); Water

Reactions and transport:
1. NADH + Dihydroxyacetone phosphate + Hydrogen Ion => NAD + Glycerol 3-phosphate; catalysed by Glycerol-3-phosphate dehydrogenase [NAD(+)], cytoplasmic (Gpd1l)
2. Docosanoyl-CoA + Glycerol 3-phosphate => Coenzyme A + LPA(22:0/0:0); catalysed by Glycerol-3-phosphate acyltransferase 2, mitochondrial (Gpat2)
3. Transport: LPA(22:0/0:0) [Mitochondrial Outer Membrane] => LPA(22:0/0:0) [Endoplasmic Reticulum Membrane]
4. Anteisoheneicosanoyl-CoA + LPA(22:0/0:0) => Coenzyme A + PA(22:0/a-21:0); catalysed by 1-acylglycerol-3-phosphate O-acyltransferase 1
5. Water + PA(22:0/a-21:0) => DG(22:0/a-21:0/0:0) + Phosphate; catalysed by Lipin 2
6. DG(22:0/a-21:0/0:0) + Isoheneicosanoyl-CoA => Coenzyme A + TG(22:0/a-21:0/i-21:0); catalysed by Diacylglycerol O-acyltransferase (Dgat1)

Linked pathways:
Glycolysis via Dihydroxyacetone phosphate